One subsystem of AGORA2 Salmonella enterica subsp enterica serovar Enteritidis str 62 1976, a genome-scale metabolic model of Salmonella enterica subsp enterica serovar Enteritidis str 62 1976, version 2.01: 18 reactions and 18 genes.

1. L-aspartate oxidase, EC 1.4.3.16
   L-aspartate + H2O + O2 -> Hydrogen peroxide + Ammonium + Oxaloacetate  (cytosol)
   Genes: SEEE1976_RS24200

2. L-aspartate oxidase, EC 1.4.3.16
   L-aspartate + Fumarate -> H+ + Iminoaspartate + Succinate  (cytosol)

3. quinolinate synthase, EC 4.1.99.-
   Dihydroxyacetone phosphate + Iminoaspartate -> 2 H2O + phosphate + quinolinate(2-)  (cytosol)
   Genes: 1079476.3.3003.peg

4. Nicotinate-Nucleotide Diphosphorylase (Carboxylating), EC 2.4.2.19
   2 H+ + 5-Phospho-alpha-D-ribose 1-diphosphate + quinolinate(2-) -> CO2 + Nicotinate D-ribonucleotide + Diphosphate  (cytosol)
   Genes: 1079476.3.1031.peg

5. Nicotinate-Nucleotide Adenylyltransferase, EC 2.7.7.1, 2.7.7.18
   ATP + H+ + Nicotinate D-ribonucleotide -> Deamino-NAD+ + Diphosphate  (cytosol)
   Genes: 1079476.3.4351.peg

6. NAD synthase (nh3), EC 6.3.1.5, 6.3.5.1
   ATP + Deamino-NAD+ + Ammonium -> AMP + H+ + NAD+ + Diphosphate  (cytosol)
   Genes: 1079476.3.1619.peg

7. Nicotinate-nucleotide dimethylbenzimidazole phosphoribosyltransferase, EC 2.4.2.21
   5,6-Dimethylbenzimidazole + Nicotinate D-ribonucleotide -> N1-(5-Phospho-alpha-D-ribosyl)-5,6-dimethylbenzimidazole + H+ + Nicotinate  (cytosol)
   Genes: SEEE1976_RS29590

8. NAPRTase, EC 2.4.2.11
   H+ + Nicotinate + 5-Phospho-alpha-D-ribose 1-diphosphate -> Nicotinate D-ribonucleotide + Diphosphate  (cytosol)
   Genes: SEEE1976_RS42235

9. Nicotinate D-Ribonucleotide Phosphohydrolase, EC 3.1.3.-, 3.1.3.5
   H2O + Nicotinate D-ribonucleotide -> Nicotinate D-ribonucleoside + phosphate  (cytosol)
   Genes: SEEE1976_RS27805 or SEEE1976_RS45010 or SEEE1976_RS39730

10. nucleotide phosphatase, EC 2.4.2.1
   H+ + Nicotinate + alpha-D-Ribose 1-phosphate <-> Nicotinate D-ribonucleoside + phosphate  (cytosol)
   Genes: SEEE1976_RS40020

11. L-aspartate oxidase, EC 1.4.3.16
   L-aspartate + O2 -> Hydrogen peroxide + H+ + Iminoaspartate  (cytosol)
   Genes: 1079476.3.16.peg

12. NAD Kinase, EC 2.7.1.23
   ATP + NAD+ -> ADP + H+ + NADP+  (cytosol)
   Genes: SEEE1976_RS42770

13. NAD kinase (dTTP), EC 2.7.1.23
   dTTP + NAD+ -> dTDP + H+ + NADP+  (cytosol)
   Genes: SEEE1976_RS42770

14. nicotinamide-nucleotide adenylyltransferase, EC 2.7.7.1, 2.7.7.18
   ATP + H+ + NMN -> NAD+ + Diphosphate  (cytosol)
   Genes: SEEE1976_RS39990

15. NMN phosphatase, EC 3.1.3.2
   ADP + H+ + NMN -> ATP + N-Ribosylnicotinamide  (cytosol)
   Genes: SEEE1976_RS39990

16. Purine-Nucleoside Phosphorylase, EC 2.4.2.-, 2.4.2.1
   phosphate + N-Ribosylnicotinamide <-> H+ + Nicotinamide + alpha-D-Ribose 1-phosphate  (cytosol)
   Genes: SEEE1976_RS40020

17. nicotinamidase, EC 3.5.1.19
   H2O + Nicotinamide -> Nicotinate + Ammonium  (cytosol)
   Genes: SEEE1976_RS31500

18. NAD(P) transhydrogenase (B-specific), EC 1.6.1.1
   NAD+ + NADPH <-> NADH + NADP+  (cytosol)
   Genes: SEEE1976_RS27690 or SEEE1976_RS37975 or SEEE1976_RS37970

Genes: SEEE1976_RS24200, 1079476.3.16.peg, SEEE1976_RS42770, 1079476.3.1619.peg, SEEE1976_RS42235, SEEE1976_RS39990, SEEE1976_RS31500, 1079476.3.4351.peg, SEEE1976_RS29590, 1079476.3.1031.peg, SEEE1976_RS40020, SEEE1976_RS27805, SEEE1976_RS45010, SEEE1976_RS39730, 1079476.3.3003.peg, SEEE1976_RS27690, SEEE1976_RS37975, SEEE1976_RS37970

Subsystem: NAD metabolism